filtered-Reactions.tbl (DriesClose/Validation-PaRMMoSaHN): purine deoxyribonucleosides degradation II
Organism: an organism or community that the file does not name
13 reactions and 3 genes.

reaction | equation | compartment | EC | gene rule | PMID
rxn01137_c0: Adenosine aminohydrolase | H+ + H2O + Adenosine => NH3 + Inosine | cytosol | 3.5.4.4 | BPNJPA_00375 | -
rxn01358_c0: inosine:phosphate alpha-D-ribosyltransferase | Phosphate + Inosine <=> Ribose 1-phosphate + HYXN | cytosol | 2.4.2.1 | BPNJPA_00385 | -
rxn01985_c0: Deoxyinosine:orthophosphate ribosyltransferase | Phosphate + Deoxyinosine <=> HYXN + deoxyribose-1-phosphate | cytosol | 2.4.2.2, 2.4.2.4 | BPNJPA_00385 or BPNJPA_00405 | -
rxn01446_c0: Deoxyguanosine:orthophosphate ribosyltransferase | Phosphate + Deoxyguanosine <=> Guanine + deoxyribose-1-phosphate | cytosol | 2.4.2.2, 2.4.2.4 | BPNJPA_00385 or BPNJPA_00405 | -
rxn01548_c0: guanosine:phosphate alpha-D-ribosyltransferase | Phosphate + Guanosine <=> Ribose 1-phosphate + Guanine | cytosol | 2.4.2.1 | BPNJPA_00385 | -
rxn01138_c0: Adenosine:phosphate alpha-D-ribosyltransferase | Phosphate + Adenosine <=> Adenine + Ribose 1-phosphate | cytosol | 2.4.2.1 | BPNJPA_00385 | -
rxn01859_c0: Deoxyadenosine:orthophosphate ribosyltransferase | Phosphate + Deoxyadenosine <=> Adenine + deoxyribose-1-phosphate | cytosol | 2.4.2.1 | BPNJPA_00385 | -
rxn01799_c0: deoxyuridine:orthophosphate 2-deoxy-D-ribosyltransferase | Phosphate + Deoxyuridine <=> Uracil + deoxyribose-1-phosphate | cytosol | 2.4.2.2, 2.4.2.4 | BPNJPA_00385 or BPNJPA_00405 | -
rxn01684_c0: purine-nucleoside:phosphate ribosyltransferase | Phosphate + Nebularine <=> Ribose 1-phosphate + Purine | cytosol | 2.4.2.1 | BPNJPA_00385 | -
rxn01646_c0: N-Ribosylnicotinamide:orthophosphate ribosyltransferase | Phosphate + N-Ribosylnicotinamide => H+ + Ribose 1-phosphate + Nicotinamide | cytosol | 2.4.2.1 | BPNJPA_00385 | -
rxn01647_c0: Nicotinate D-ribonucleoside:orthophosphate ribosyltransferase | Phosphate + Nicotinate D-ribonucleoside => H+ + Ribose 1-phosphate + Niacin | cytosol | 2.4.2.1 | BPNJPA_00385 | -
rxn01649_c0: Xanthosine:orthophosphate ribosyltransferase | Phosphate + Xanthosine => Ribose 1-phosphate + XAN | cytosol | 2.4.2.1 | BPNJPA_00385 | -
rxn01858_c0: Deoxyadenosine aminohydrolase | H+ + H2O + Deoxyadenosine => NH3 + Deoxyinosine | cytosol | 3.5.4.4 | BPNJPA_00375 | -

Genes: BPNJPA_00375, BPNJPA_00385, BPNJPA_00405